One subsystem of AGORA2 Escherichia coli O103H2 str 12009, a genome-scale metabolic model of Escherichia coli O103H2 str 12009, version 2.01: 9 reactions and 19 genes.

1. N-acetylglutamate synthase, EC 2.3.1.1
   Acetyl-CoA + L-glutamate → N-acetyl-L-glutamate(2-) + Coenzyme A + proton  (cytosol)
   Genes: 585395.4.3538_1.peg

2. Acetylornithine deacetylase, reversible, EC 3.5.1.14, 3.5.1.16
   N(2)-acetyl-L-ornithine + Water ⇌ Acetate + Ornithine  (cytosol)
   Genes: 585395.4.1538_14.peg or 585395.4.2034_10.peg or 585395.4.3346_14.peg or 585395.4.4262_8.peg

3. Glycine Amidinotransferase, Cytosolic, EC 2.1.4.1
   L-arginine + Glycine ⇌ guanidinoacetic acid + Ornithine  (cytosol)
   Genes: ECO103_RS00050 or ECO103_RS15695 or ECO103_RS04610 or ECO103_RS24900

4. ornithine carbamoyltransferase, EC 2.1.3.3
   Carbamoyl phosphate + Ornithine ⇌ L-citrulline + proton + hydrogenphosphate  (cytosol)
   Genes: 585395.4.5308_21.peg

5. Ornithine Decarboxylase, EC 4.1.1.17
   proton + Ornithine → Carbon dioxide + Putrescine  (cytosol)
   Genes: (WP_001342032.1 or ECO103_RS03615 or WP_000839768.1 or ECO103_RS18680) or (WP_001120699.1 or ECO103_RS17915)

6. Spermidine Synthase, EC 2.5.1.16
   S-Adenosylmethioninamine + Putrescine → 5-Methylthioadenosine + proton + Spermidine  (cytosol)
   Genes: ECO103_RS00620

7. N-acetyl-g-glutamyl-phosphate reductase, EC 1.2.1.38
   2-acetamido-5-oxopentanoate + Nicotinamide adenine dinucleotide phosphate + hydrogenphosphate ⇌ N-acetyl-L-gamma-glutamyl phosphate(3-) + proton + Nicotinamide adenine dinucleotide phosphate - reduced  (cytosol)
   Genes: 585395.4.4941.peg

8. L-Glutamate 5-Semialdehyde Dehydratase (Spontaneous)
   L-Glutamate 5-semialdehyde → 1-Pyrroline-5-carboxylate + Water + proton  (cytosol)

9. L-Glutamine:Pyruvate Aminotransferase, EC 2.6.1.15
   L-glutamine + Pyruvate → 2-oxoglutaramate + L-alanine  (cytosol)
   Genes: WP_000069246.1

Genes: 585395.4.3538_1.peg, 585395.4.1538_14.peg, 585395.4.2034_10.peg, 585395.4.3346_14.peg, 585395.4.4262_8.peg, 585395.4.4941.peg, ECO103_RS00050, ECO103_RS15695, ECO103_RS04610, ECO103_RS24900, 585395.4.5308_21.peg, WP_001342032.1, ECO103_RS03615, WP_000839768.1, ECO103_RS18680, WP_001120699.1, ECO103_RS17915, ECO103_RS00620, WP_000069246.1

Subsystem: Urea cycle